One subsystem of Clostridium sp. L2-50 (cgj-tang/MAMBO_MCMC_run), a genome-scale metabolic model of Clostridium sp.: 10 reactions and 10 genes.
The model file names no subsystems; reactions are grouped by the subsystem or pathway that their identifiers have in BiGG, VMH, KEGG or MetaCyc, so a group may be only a fragment of its pathway.

- L-2-amino-3-oxobutanoic acid + proton -> ammonioacetone + carbon dioxide in the cytosol. L-2-amino-3-oxobutanoate decarboxylation (spontaneous) (EC 1.1.1.381), no gene assigned.
- LL-2,6-Diaminoheptanedioate <-> meso-2,6-Diaminoheptanedioate in the cytosol. diaminopimelate epimerase (EC 5.1.1.7), encoded by 411489.7.peg.1062.
- meso-2,6-Diaminoheptanedioate + proton -> carbon dioxide + L-lysinium(1+) in the cytosol. diaminopimelate decarboxylase (EC 4.1.1.20), encoded by 411489.7.peg.1435.
- proton + L-lysinium(1+) -> 1,5-Diaminopentane + carbon dioxide in the cytosol. lysine decarboxylase (EC 4.1.1.18), encoded by 0000000.0.peg.1444.
- L-homoserine + Nicotinamide adenine dinucleotide phosphate <-> L-Aspartate 4-semialdehyde + proton + Nicotinamide adenine dinucleotide phosphate - reduced in the cytosol. homoserine dehydrogenase (NADPH) (EC 1.1.1.3), encoded by 411489.7.peg.337.
- L-Aspartate 4-semialdehyde + Nicotinamide adenine dinucleotide phosphate + hydrogenphosphate <-> 4-Phospho-L-aspartate + proton + Nicotinamide adenine dinucleotide phosphate - reduced in the cytosol. aspartate-semialdehyde dehydrogenase (EC 1.2.1.11), encoded by 411489.7.peg.2452.
- L-Aspartate 4-semialdehyde + pyruvate -> 2,3-Dihydrodipicolinate + 2 Water + proton in the cytosol. dihydrodipicolinate synthase (EC 4.3.3.7), encoded by 411489.7.peg.1174.
- 2,3-Dihydrodipicolinate + proton + Nicotinamide adenine dinucleotide phosphate - reduced -> Nicotinamide adenine dinucleotide phosphate + 2,3,4,5-Tetrahydrodipicolinate in the cytosol. dihydrodipicolinate reductase (NADPH) (EC 1.3.1.26), encoded by 411489.7.peg.1175.
- ATP + L-homoserine -> ADP + proton + O-phosphonato-L-homoserine(2-) in the cytosol. homoserine kinase (EC 2.7.1.39), encoded by 411489.7.peg.2034 or 411489.7.peg.547.
- Water + O-phosphonato-L-homoserine(2-) -> hydrogenphosphate + L-threonine in the cytosol. threonine synthase (EC 4.2.3.1), encoded by 411489.7.peg.1181.

Subsystem: Threonine and Lysine Metabolism